# De Novo Triacylglycerol Biosynthesis TG(10:0/i-22:0/18:0) (SMP0159042)

Organism: Bos taurus
Category: Metabolite Pathway / Metabolic
Propagated by homology from SMP0032358

## Summary
A triglyceride (TG, triacylglycerol, TAG, or triacylglyceride) is an ester derived from glycerol and three fatty acids. Triglycerides are the main constituents of body fat in humans and other animals, as well as vegetable fat. They are also present in the blood to enable the bidirectional transference of adipose fat and blood glucose from the liver, and are a major component of human skin oils. (Wikipedia) De novo biosynthesis of triglycerides is also known as the phosphatidic acid pathway, and it is mainly associated with the liver and adipose tissue. All membrane-localized enzymes are coloured dark green in the image. First, dihydroxyacetone phosphate (or glycerone phosphate) from glycolysis is used by the cytosolic enzyme glycerol-3-phosphate dehydrogenase [NAD(+)] to synthesize sn-glycerol 3-phosphate. Second, the mitochondrial outer membrane enzyme glycerol-3-phosphate acyltransferase esterifies an acyl-group to the sn-1 position of sn-glycerol 3-phosphate to form 1-acyl-sn-glycerol 3-phosphate (lysophosphatidic acid or LPA). The next three steps are localized to the endoplasmic reticulum membrane. The enzyme 1-acyl-sn-glycerol-3-phosphate acyltransferase converts LPA into phosphatidic acid (1,2-diacyl-sn-glycerol 3-phosphate) by esterifying an acyl-group to the sn-2 position of the glycerol backbone. Next, magnesium-dependent phosphatidate phosphatase catalyzes the conversion of phosphatidic acid into diacylglycerol. Last, the enzyme diacylglycerol O-acyltransferase synthesizes triacylglycerol from diacylglycerol and a fatty acyl-CoA.

## Proteins
Glycerol-3-phosphate dehydrogenase [NAD(+)], cytoplasmic (GPD1, Q5EA88)

## Metabolites
Coenzyme A; Decanoyl-CoA; DG(10:0/i-22:0/0:0); Dihydroxyacetone phosphate; Glycerol 3-phosphate; Hydrogen Ion; Isodocosanoyl-CoA; LysoPA(10:0/0:0); NAD; NADH; PA(10:0/i-22:0); Phosphate; Stearoyl-CoA; TG(10:0/i-22:0/18:0); Water

## Reactions among these elements
1. Dihydroxyacetone phosphate + NADH => Glycerol 3-phosphate + NAD; catalyst: Glycerol-3-phosphate dehydrogenase [NAD(+)], cytoplasmic (GPD1)
2. Decanoyl-CoA + Glycerol 3-phosphate => Coenzyme A + LysoPA(10:0/0:0); catalyst: Glycerol-3-phosphate acyltransferase (GNPAT), glycerol-3-phosphate acyltransferase
3. LysoPA(10:0/0:0) + Isodocosanoyl-CoA => Coenzyme A + PA(10:0/i-22:0); catalyst: 1-Acyl-sn-glycerol-3-phosphate acyltransferase (AGPAT1)
4. PA(10:0/i-22:0) + Water => DG(10:0/i-22:0/0:0) + Phosphate; catalyst: Phosphatidate phosphatase
5. DG(10:0/i-22:0/0:0) + Stearoyl-CoA => TG(10:0/i-22:0/18:0) + Coenzyme A; catalyst: Diacylglycerol O-acyltransferase

## References
PMID 16305752, PMID 16276094, PMID 11860120, PMID 19393038, PMID 11827942, PMID 12077321